A KEGG organism pathway
Organism: Lactococcus lactis subsp. cremoris A76 (Prokaryotes > Bacteria > Bacilli > Lactococcus)
Derived from the reference map by orthology, which does not show that the pathway is active here.

## Reaction sequence 1
1) Acetyl-CoA <=> Acetyl phosphate. Acetyl-CoA + Orthophosphate <=> CoA + Acetyl phosphate (R00230, EC 2.3.1.8). Catalysed by phosphate acetyltransferase: llh_4145.
2) Acetyl phosphate <=> Acetate. ATP + Acetate <=> ADP + Acetyl phosphate (R00315, EC 2.7.2.1). Catalysed by acetate kinase: llh_11615, llh_11620.

## Further reactions
- L-Cysteate => Taurine. L-Cysteate <=> Taurine + CO2 (R01682, EC 4.1.1.15). Catalysed by glutamate decarboxylase: llh_7145.
- 3-Sulfino-L-alanine => Hypotaurine. 3-Sulfino-L-alanine <=> Hypotaurine + CO2 (R02466, EC 4.1.1.15). Catalysed by glutamate decarboxylase: llh_7145.

Name of this pathway: Taurine and hypotaurine metabolism - Lactococcus lactis subsp. cremoris A76
KEGG pathway llr00430
Class: Metabolism > Metabolism of other amino acids

## Modules complete in this genome
- Phosphate acetyltransferase-acetate kinase pathway, acetyl-CoA => acetate (M00579)
